479437.5 (emmamglass/PATHGENN): Nitrogen metabolism
Organism: Eggerthella lenta DSM 2243
5 reactions and 17 genes.
The model file names no subsystems; reactions are grouped by the subsystem or pathway that their identifiers have in BiGG, VMH, KEGG or MetaCyc, so a group may be only a fragment of its pathway.
Gene identifiers with a prefix, such as nik:F5I99_00255, appear to be sequence matches in KEGG and can belong to other species.

1. reduced ferredoxin:dinitrogen oxidoreductase (ATP-hydrolysing) (rxn06874_c), EC 1.18.6.1
   N2 + 16 H2O + 16 ATP + 8 Reducedferredoxin <-> 16 ADP + 16 Phosphate + 2 NH3 + 6 H+ + 8 Oxidizedferredoxin + H2  (cytosol)
   Genes: nik:F5I99_00255 or rpx:Rpdx1_2420

2. ammonia:ferricytochrome-c oxidoreductase (rxn03978_c), EC 1.7.2.2
   2 H2O + NH3 + 6 Cytochrome c3+ <-> Nitrite + 7 H+ + 6 Cytochrome c2+  (cytosol)
   Genes: tpz:Tph_c24050 or tpz:Tph_c01180 or ele:Elen_2586 or hhz:NCTC10839_01847

3. ethylnitronate:oxygen 2-oxidoreductase (nitrite-forming) (rxn14250_c), EC 1.13.12.16
   Ethylnitronate + O2 + H+ + FMNH2 <-> H2O + FMN + Acetaldehyde + Nitrite  (cytosol)
   Genes: meta:Y590_24200 or abut:Ami103574_14870

4. ATP:carbamate phosphotransferase (rxn01016_c), EC 2.7.2.2
   Carbamate + ATP <-> ADP + Carbamoylphosphate  (cytosol)
   Genes: ele:Elen_1671 or ele:Elen_0679 or ele:Elen_1947 or ddn:DND132_2441 or ctc:CTC_01706 or ele:Elen_1670 or ele:Elen_0673 or haxi:HAALTHF_04080n

5. Hydroxylamine Reductase (Nadh) (rxn27936_c), EC 1.7.1.10, 1.7.99.1
   Hydroxylamine + NADH + 2 H+ -> H2O + NAD + NH3  (cytosol)
   Genes: ele:Elen_0214

Genes: nik:F5I99_00255, rpx:Rpdx1_2420, tpz:Tph_c24050, tpz:Tph_c01180, ele:Elen_2586, hhz:NCTC10839_01847, ele:Elen_1671, ele:Elen_0679, ele:Elen_1947, ddn:DND132_2441, ctc:CTC_01706, ele:Elen_1670, ele:Elen_0673, haxi:HAALTHF_04080n, ele:Elen_0214, meta:Y590_24200, abut:Ami103574_14870